Sulfur metabolism in Hominimerdicola alba
Subsystem of . (ModelSEED/MicrobiomeNotebooks), a genome-scale metabolic model of Hominimerdicola alba. It holds 3 reactions and 2 genes.
The model file names no subsystems; reactions are grouped by the subsystem or pathway that their identifiers have in BiGG, VMH, KEGG or MetaCyc, so a group may be only a fragment of its pathway.

1. adenosine 3',5'-bisphosphate,sulfite:oxidized-thioredoxin oxidoreductase (3'-phosphoadenosine-5'-phosphosulfate -forming) (rxn05239_c0), EC 1.8.4.8
   3-phosphoadenylylsulfate + trdrd -> Adenosine 3-5-bisphosphate + H+ + Sulfite + trdox  (cytosol)
   Genes: OOIBGL_11055 or OOIBGL_17145

2. Hydrogen-sulfide:ferredoxin oxidoreductase (rxn14057_c0), EC 1.8.7.1
   6 H+ + Sulfite + 6 Reducedferredoxin -> 3 H2O + H2S + 6 Oxidizedferredoxin  (cytosol)

3. AMP,sulfite:acceptor oxidoreductase (adenosine-5'-phosphosulfate-forming) (rxn11934_c0), EC 1.8.99.2
   APS + FADH2 -> FAD + AMP + 2 H+ + Sulfite  (cytosol)